One subsystem of iUTI89_1310 (pascalaldo/bigg_models_data), a genome-scale metabolic model of an organism or community that the file does not name: 16 reactions and 11 genes.
The model file names no subsystems; reactions are grouped by the subsystem or pathway that their identifiers have in BiGG, VMH, KEGG or MetaCyc, so a group may be only a fragment of its pathway.

1. murein polymerizing transglycosylase
   2 Undecaprenyl-diphospho-N-acetylmuramoyl-(N-acetylglucosamine)-L-ala-D-glu-meso-2,6-diaminopimeloyl-D-ala-D-ala [cytosol] => 2 H+ [cytosol] + two linked disacharide pentapeptide murein units (uncrosslinked, middle of chain) [periplasm] + 2 Undecaprenyl diphosphate [cytosol]
   Genes: (UTI89_C3894 and UTI89_C1194) or (UTI89_C0164 and UTI89_C1194) or (UTI89_C1194 and UTI89_C2841)

2. murein crosslinking transpeptidase 1A:(A2pm->D-ala) (periplasm)
   two linked disacharide pentapeptide murein units (uncrosslinked, middle of chain) => D-Alanine + two disacharide linked murein units, pentapeptide crosslinked tetrapeptide (A2pm->D-ala) (middle of chain)  (periplasm)
   Genes: UTI89_C0093 or UTI89_C0637 or UTI89_C0164 or UTI89_C3894

3. murein D,D-carboxypeptidase (murein5px4p) (periplasm), EC 3.4.16.4
   H2O + two disacharide linked murein units, pentapeptide crosslinked tetrapeptide (A2pm->D-ala) (middle of chain) => D-Alanine + two disacharide linked murein units, tetrapeptide corsslinked tetrapeptide (A2pm->D-ala) (middle of chain)  (periplasm)
   Genes: UTI89_C0634 or UTI89_C3615 or UTI89_C0842 or dacD

4. murein L,D-carboxypeptidase (murein5px4p) (periplasm), EC 3.4.17.13
   H2O + two disacharide linked murein units, pentapeptide crosslinked tetrapeptide (A2pm->D-ala) (middle of chain) => D-Alanyl-D-alanine + two disacharide linked murein units, tripeptide crosslinked tetrapeptide (A2pm->D-ala) (middle of chain)  (periplasm)

5. murein crosslinking transpeptidase 1B:(A2pm->A2pm) (periplasm)
   two linked disacharide pentapeptide murein units (uncrosslinked, middle of chain) => D-Alanyl-D-alanine + two disacharide linked murein units, pentapeptide corsslinked tripeptide (A2pm->A2pm) (middle of chain)  (periplasm)
   Genes: UTI89_C0164 or UTI89_C3894

6. murein L,D-carboxypeptidase (murein5px3p) (periplasm), EC 3.4.17.13
   H2O + two disacharide linked murein units, pentapeptide corsslinked tripeptide (A2pm->A2pm) (middle of chain) => D-Alanyl-D-alanine + two disacharide linked murein units, tripeptide crosslinked tripeptide (A2pm->A2pm) (middle of chain)  (periplasm)

7. murein D,D-carboxypeptidase (murein5p5p) (periplasm), EC 3.4.16.4
   H2O + two linked disacharide pentapeptide murein units (uncrosslinked, middle of chain) => D-Alanine + two linked disacharide pentapeptide and tetrapeptide murein units (uncrosslinked, middle of chain)  (periplasm)
   Genes: UTI89_C0634 or UTI89_C3615 or UTI89_C0842 or dacD

8. murein D,D-carboxypeptidase (murein5p4p) (periplasm), EC 3.4.16.4
   H2O + two linked disacharide pentapeptide and tetrapeptide murein units (uncrosslinked, middle of chain) => D-Alanine + two linked disacharide tetrapeptide murein units (uncrosslinked, middle of chain)  (periplasm)
   Genes: UTI89_C0634 or UTI89_C3615 or UTI89_C0842 or dacD

9. murein L,D-carboxypeptidase (murein4p4p) (periplasm), EC 3.4.17.13
   H2O + two linked disacharide tetrapeptide murein units (uncrosslinked, middle of chain) => D-Alanine + two linked disacharide tetrapeptide and tripeptide murein units (uncrosslinked, middle of chain)  (periplasm)

10. murein L,D-carboxypeptidase (murein4p3p) (periplasm), EC 3.4.17.13
   H2O + two linked disacharide tetrapeptide and tripeptide murein units (uncrosslinked, middle of chain) => D-Alanine + two linked disacharide tripeptide murein units (uncrosslinked, middle of chain)  (periplasm)

11. murein L,D-carboxypeptidase (murein5p5p) (periplasm), EC 3.4.17.13
   H2O + two linked disacharide pentapeptide murein units (uncrosslinked, middle of chain) => D-Alanyl-D-alanine + two linked disacharide pentapeptide and tripeptide murein units (uncrosslinked, middle of chain)  (periplasm)

12. murein D,D-carboxypeptidase (murein5p3p) (periplasm), EC 3.4.16.4
   H2O + two linked disacharide pentapeptide and tripeptide murein units (uncrosslinked, middle of chain) => D-Alanine + two linked disacharide tetrapeptide and tripeptide murein units (uncrosslinked, middle of chain)  (periplasm)
   Genes: UTI89_C0634 or UTI89_C3615 or UTI89_C0842 or dacD

13. murein polymerizing transglycosylase 2 (three linked units)
   two linked disacharide pentapeptide murein units (uncrosslinked, middle of chain) [periplasm] + Undecaprenyl-diphospho-N-acetylmuramoyl-(N-acetylglucosamine)-L-ala-D-glu-meso-2,6-diaminopimeloyl-D-ala-D-ala [cytosol] => H+ [cytosol] + three linked disacharide pentapeptide murein units (uncrosslinked, middle of chain) [periplasm] + Undecaprenyl diphosphate [cytosol]
   Genes: (UTI89_C3894 and UTI89_C1194) or (UTI89_C0164 and UTI89_C1194) or (UTI89_C1194 and UTI89_C2841)

14. murein crosslinking transpeptidase 1A:(A2pm->D-ala) (periplasm)
   three linked disacharide pentapeptide murein units (uncrosslinked, middle of chain) => 2 D-Alanine + three disacharide linked murein units (pentapeptide crosslinked tetrapeptide (A2pm->D-ala) tetrapeptide corsslinked tetrapeptide (A2pm->D-ala)) (middle of chain)  (periplasm)
   Genes: UTI89_C0093 or UTI89_C0637 or UTI89_C3894 or UTI89_C0164

15. murein D,D-carboxypeptidase (murein5px4px4p) (periplasm), EC 3.4.16.4
   H2O + three disacharide linked murein units (pentapeptide crosslinked tetrapeptide (A2pm->D-ala) tetrapeptide corsslinked tetrapeptide (A2pm->D-ala)) (middle of chain) => D-Alanine + three disacharide linked murein units (tetrapeptide crosslinked tetrapeptide (A2pm->D-ala) & tetrapeptide corsslinked tetrapeptide (A2pm->D-ala)) (middle of chain)  (periplasm)
   Genes: UTI89_C0634 or UTI89_C3615 or UTI89_C0842 or dacD

16. N-Acetylneuraminate pyruvate-lyase, EC 2.5.1.56
   N-Acetyl-D-mannosamine + H2O + Phosphoenolpyruvate => N-Acetylneuraminate + Phosphate  (cytosol)
   Genes: UTI89_C3372

Subsystem: Murein Biosynthesis